One subsystem of KG4_re.fbamodel (YunliEricHsieh/IMIC), a genome-scale metabolic model of an organism or community that the file does not name: 18 reactions and 27 genes.
The model file names no subsystems; reactions are grouped by the subsystem or pathway that their identifiers have in BiGG, VMH, KEGG or MetaCyc, so a group may be only a fragment of its pathway.

1. Carbon-dioxide:ammonia ligase (ADP-forming,carbamate-phosphorylating), EC 6.3.4.16
   H2O + 2 ATP + CO2 + NH3 => 2 ADP + Phosphate + 3 H+ + Carbamoylphosphate  (cytosol)
   Genes: gene-HLX46_RS05460

2. (S)-1-pyrroline-5-carboxylate:NADP+ oxidoreductase, EC 1.5.1.12
   2 H2O + NADP + 1-Pyrroline-5-carboxylate <=> NADPH + L-Glutamate + H+  (cytosol)
   Genes: gene-HLX46_RS00230

3. L-Alanine:2-oxoglutarate aminotransferase, EC 2.6.1.2
   2-Oxoglutarate + L-Alanine <=> Pyruvate + L-Glutamate  (cytosol)
   Genes: gene-HLX46_RS00270

4. L-glutamine:D-fructose-6-phosphate isomerase (deaminating), EC 2.6.1.16
   L-Glutamine + D-fructose-6-phosphate <=> L-Glutamate + D-Glucosamine phosphate  (cytosol)
   Genes: gene-HLX46_RS03630

5. 4-Aminobutanoate:2-oxoglutarate aminotransferase, EC 2.6.1.19
   2-Oxoglutarate + GABA <=> L-Glutamate + 4-Oxobutanoate  (cytosol)
   Genes: gene-HLX46_RS09210

6. L-Glutamate:ammonia ligase (ADP-forming), EC 6.3.1.2
   ATP + NH3 + L-Glutamate => ADP + Phosphate + L-Glutamine + H+  (cytosol)
   Genes: gene-HLX46_RS00440 and gene-HLX46_RS00500 and gene-HLX46_RS05495 and gene-HLX46_RS05475

7. L-aspartate:L-glutamine amido-ligase (AMP-forming), EC 6.3.5.4
   H2O + ATP + L-Aspartate + L-Glutamine => PPi + AMP + L-Glutamate + 2 H+ + L-Asparagine  (cytosol)
   Genes: gene-HLX46_RS00585

8. L-Glutamate:NADP+ oxidoreductase (deaminating), EC 1.4.1.3, 1.4.1.4
   H2O + NADP + L-Glutamate <=> NADPH + NH3 + 2-Oxoglutarate + H+  (cytosol)
   Genes: gene-HLX46_RS05470 or gene-HLX46_RS05465 or gene-HLX46_RS05405

9. L-Aspartate:2-oxoglutarate aminotransferase, EC 2.6.1.1
   2-Oxoglutarate + L-Aspartate <=> L-Glutamate + Oxaloacetate  (cytosol)
   Genes: (gene-HLX46_RS11535 and gene-HLX46_RS13235) or gene-HLX46_RS09960

10. L-Glutamate:NADP+ oxidoreductase (transaminating), EC 1.4.1.13
   NADPH + 2-Oxoglutarate + L-Glutamine + H+ => NADP + 2 L-Glutamate  (cytosol)
   Genes: gene-HLX46_RS05465 and gene-HLX46_RS05470

11. L-Asparagine amidohydrolase, EC 3.5.1.1, 3.5.1.38
   H2O + L-Asparagine => NH3 + L-Aspartate  (cytosol)
   Genes: gene-HLX46_RS09695

12. L-Aspartic acid:oxygen oxidoreductase (deaminating), EC 1.4.3.2, 1.4.3.16
   H2O + O2 + L-Aspartate => NH3 + H2O2 + Oxaloacetate  (cytosol)
   Genes: gene-HLX46_RS10410

13. L-Citrulline:L-aspartate ligase (AMP-forming), EC 6.3.4.5
   ATP + L-Aspartate + Citrulline => PPi + AMP + 2 H+ + L-Argininosuccinate  (cytosol)
   Genes: gene-HLX46_RS09790

14. 2-(Nomega-L-arginino)succinate arginine-lyase (fumarate-forming), EC 4.3.2.1
   L-Argininosuccinate <=> L-Arginine + Fumarate  (cytosol)
   Genes: gene-HLX46_RS13320

15. L-Aspartate ammonia-lyase, EC 4.3.1.1, 3.5.1.38
   L-Aspartate <=> NH3 + Fumarate  (cytosol)
   Genes: gene-HLX46_RS11005

16. L-Glutamine amidohydrolase, EC 3.5.1.2, 6.3.5.5, 3.5.1.38, 6.3.5.4
   H2O + L-Glutamine => NH3 + L-Glutamate  (cytosol)
   Genes: gene-HLX46_RS06805 or gene-HLX46_RS07745

17. Succinate-semialdehyde:NADP+ oxidoreductase, EC 1.2.1.79, 1.2.1.16
   H2O + NADP + 4-Oxobutanoate => NADPH + Succinate + 2 H+  (cytosol)
   Genes: gene-HLX46_RS03775

18. Succinate-semialdehyde:NAD+ oxidoreductase, EC 1.2.1.24, 1.2.1.16
   H2O + NAD + 4-Oxobutanoate => NADH + Succinate + 2 H+  (cytosol)
   Genes: gene-HLX46_RS13215 and gene-HLX46_RS03735 and gene-HLX46_RS01470

Genes: gene-HLX46_RS03775, gene-HLX46_RS10410, gene-HLX46_RS00585, gene-HLX46_RS00270, gene-HLX46_RS13320, gene-HLX46_RS03630, gene-HLX46_RS09210, gene-HLX46_RS13215, gene-HLX46_RS03735, gene-HLX46_RS01470, gene-HLX46_RS00440, gene-HLX46_RS00500, gene-HLX46_RS05495, gene-HLX46_RS05475, gene-HLX46_RS05460, gene-HLX46_RS06805, gene-HLX46_RS07745, gene-HLX46_RS05470, gene-HLX46_RS05465, gene-HLX46_RS05405, gene-HLX46_RS11535, gene-HLX46_RS13235, gene-HLX46_RS09960, gene-HLX46_RS09790, gene-HLX46_RS09695, gene-HLX46_RS11005, gene-HLX46_RS00230

Subsystem: Alanine, aspartate and glutamate metabolism